AGORA2 Cutibacterium acnes HL020PA1: Vitamin B2 metabolism
Organism: Cutibacterium acnes HL020PA1
13 reactions and 12 genes.

1. 3,4-Dihydroxy-2-butanone-4-phosphate synthase (DB4PS), EC 4.1.99.12
   D-ribulose 5-phosphate(2-) → 3,4-dihydroxy-2-butanone 4-phosphate + Formate + H+  (cytosol)
   Genes: 765065.3.1160_6.peg

2. riboflavin synthase (RBFSa), EC 2.5.1.9
   4-(1-D-Ribitylamino)-5-aminouracil + 3,4-dihydroxy-2-butanone 4-phosphate → 6,7-Dimethyl-8-(1-D-ribityl)lumazine + 2 H2O + phosphate  (cytosol)
   Genes: 765065.3.1161_8.peg

3. riboflavin synthase (RBFSb), EC 2.5.1.9
   2 6,7-Dimethyl-8-(1-D-ribityl)lumazine → 4-(1-D-Ribitylamino)-5-aminouracil + Riboflavin  (cytosol)
   Genes: 765065.3.1159_10.peg

4. Riboflavin Kinase (RBFK), EC 2.7.1.26
   ATP + Riboflavin → ADP + FMN + H+  (cytosol)
   Genes: 765065.3.2327_17_19.peg

5. FMN Adenylyltransferase (FMNAT), EC 2.7.7.2
   ATP + FMN + H+ → FAD + Diphosphate  (cytosol)
   Genes: 765065.3.2327_17_19.peg

6. diaminohydroxyphosphoribosylaminopryrimidine deaminase (25drapp) (DHPPDA2), EC 3.5.4.26
   2,5-Diamino-6-(ribosylamino)-4-(3H)-pyrimidinone 5-phosphate + H2O + H+ → 5-Amino-6-(5-phosphoribosylamino)uracil + Ammonium  (cytosol)
   Genes: 765065.3.1158_2_5.peg

7. 5-amino-6-(5-phosphoribosylamino)uracil reductase (APRAUR), EC 1.1.1.193
   5-Amino-6-(5-phosphoribosylamino)uracil + H+ + NADPH → 5-Amino-6-(5-phosphoribitylamino)uracil + NADP+  (cytosol)
   Genes: 765065.3.1158_2_5.peg

8. pyrimidine phosphatase (PMDPHT), EC 3.1.3.-
   5-Amino-6-(5-phosphoribitylamino)uracil + H2O → 4-(1-D-Ribitylamino)-5-aminouracil + phosphate  (cytosol)

9. Ferroxidase (FERO), EC 1.16.3.1
   4 Fe2+ + 4 H+ + O2 → 4 Fe3+ + 2 H2O  (cytosol)
   Genes: HMPREF9563_RS06960

10. GTP cyclohydrolase II (GTPCII), EC 3.5.4.25
   GTP + 3 H2O → 2,5-Diamino-6-hydroxy-4-(5-phosphoribosylamino)-pyrimidine + Formate + 2 H+ + Diphosphate  (cytosol)
   Genes: 765065.3.1160_6.peg

11. diaminohydroxyphosphoribosylaminopyrimidine deaminase (DHPPDA), EC 3.5.4.26
   2,5-Diamino-6-hydroxy-4-(5-phosphoribosylamino)-pyrimidine + H2O + H+ → 5-Amino-6-(5-phosphoribosylamino)uracil + Ammonium  (cytosol)
   Genes: HMPREF9563_RS05760 and (WP_032505335.1 or HMPREF9563_RS05760)

12. GTP diphosphokinase (GTPDPK), EC 2.7.6.5
   ATP + GTP → AMP + Guanosine 3-diphosphate 5-triphosphate + H+  (cytosol)
   Genes: HMPREF9563_RS03955 or WP_002515690.1

13. 5-Nucleotidase (dTMP) (NTD5_a), EC 3.1.3.35, 3.1.3.5, 3.1.3.89
   H2O + NMN → phosphate + N-Ribosylnicotinamide  (cytosol)
   Genes: HMPREF9563_RS07140 or HMPREF9563_RS07145

Genes: 765065.3.1158_2_5.peg, 765065.3.1160_6.peg, HMPREF9563_RS05760, WP_032505335.1, HMPREF9563_RS06960, 765065.3.2327_17_19.peg, HMPREF9563_RS03955, WP_002515690.1, HMPREF9563_RS07140, HMPREF9563_RS07145, 765065.3.1161_8.peg, 765065.3.1159_10.peg